Citric Acid Cycle in an organism or community that the file does not name
Subsystem of B_animalis_subsp_lactis_BI_07 (behzadk/ParaGEM), a genome-scale metabolic model of an organism or community that the file does not name. It holds 9 reactions and 8 genes.
The model file names no subsystems; reactions are grouped by the subsystem or pathway that their identifiers have in BiGG, VMH, KEGG or MetaCyc, so a group may be only a fragment of its pathway.

- L-Malate + NAD+ <-> H+ + NADH + Oxaloacetate in the cytosol. Malate dehydrogenase (EC 1.1.1.37), encoded by AFJ18524_1 or AFJ18613_1.
- Acetyl-CoA + H2O + Oxaloacetate -> Citrate + CoA + H+ in the cytosol. Citrate synthase (EC 2.3.3.3), encoded by AFJ17856_1.
- Citrate <-> Isocitrate in the cytosol. Aconitase (EC 4.2.1.3), encoded by AFJ18439_1.
- Cis-Aconitate + H2O <-> Isocitrate in the cytosol. Aconitase (half-reaction B, Isocitrate hydro-lyase) (EC 4.2.1.3), encoded by AFJ18439_1.
- Isocitrate + NADP+ <-> 2-Oxoglutarate + CO2 + NADPH in the cytosol. Isocitrate dehydrogenase (NADP) (EC 1.1.1.42), encoded by AFJ18083_1.
- Citrate <-> Cis-Aconitate + H2O in the cytosol. Aconitase (half-reaction A, Citrate hydro-lyase) (EC 4.2.1.3), encoded by AFJ18439_1.
- Citrate -> Acetate + Oxaloacetate in the cytosol. Citrate lyase (EC 4.1.3.6), no gene assigned.
- FADH2 + Fumarate -> FAD + Succinate in the cytosol. Succinate dehydrogenase (EC 1.3.5.1), encoded by AFJ18664_1.
- ATP + CoA + Succinate <-> ADP + Phosphate + Succinyl-CoA in the cytosol. Succinyl-CoA synthetase (ADP-forming) (EC 6.2.1.5), encoded by AFJ18128_1 and AFJ18129_1.